One subsystem of Lactobacillus salivarius strain KLF005 (Tjmoutinho/Lactobacillus), a genome-scale metabolic model of Ligilactobacillus salivarius: 7 reactions and 5 genes.
The model file names no subsystems; reactions are grouped by the subsystem or pathway that their identifiers have in BiGG, VMH, KEGG or MetaCyc, so a group may be only a fragment of its pathway.

1. D-erythrose 4-phosphate:NAD+ oxidoreductase, EC 1.2.1.72
   H2O + NAD + D-Erythrose4-phosphate => NADH + 2 H+ + 4-Phosphoerythronate  (cytosol)
   Genes: 1624__SBML_DOTYSBML_DOT__peg_._1910

2. ATP:pyridoxal 5'-phosphotransferase, EC 2.7.1.35
   ATP + Pyridoxal <=> ADP + Pyridoxal phosphate + H+  (cytosol)
   Genes: 1624__SBML_DOTYSBML_DOT__peg_._722 or 1624__SBML_DOTYSBML_DOT__peg_._941

3. O-Phospho-4-hydroxy-L-threonine phospho-lyase (adding water), EC 4.2.3.1
   H2O + 4-(Phosphonooxy)-threonine => Phosphate + 4-Hydroxy-L-threonine  (cytosol)
   Genes: 1624__SBML_DOTYSBML_DOT__peg_._944

4. ATP:pyridoxine 5'-phosphotransferase, EC 2.7.1.-, 2.7.1.35
   ATP + Pyridoxol <=> ADP + H+ + Pyridoxine phosphate  (cytosol)
   Genes: 1624__SBML_DOTYSBML_DOT__peg_._722 or 1624__SBML_DOTYSBML_DOT__peg_._941

5. ATP:pyridoxal 5'-phosphotransferase, EC 2.7.1.35
   ATP + PM <=> ADP + H+ + Pyridoxamine phosphate  (cytosol)
   Genes: 1624__SBML_DOTYSBML_DOT__peg_._722 or 1624__SBML_DOTYSBML_DOT__peg_._941

6. O-Phospho-4-hydroxy-L-threonine:2-oxoglutarate aminotransferase, EC 2.6.1.52
   2-Oxoglutarate + 4-(Phosphonooxy)-threonine <=> L-Glutamate + 2-Oxo-3-hydroxy-4-phosphobutanoate  (cytosol)
   Genes: 1624__SBML_DOTYSBML_DOT__peg_._1704

7. Pyridoxal 5-phosphate synthase
   L-Glutamine + Glyceraldehyde3-phosphate + D-Ribulose5-phosphate => 3 H2O + Phosphate + Pyridoxal phosphate + L-Glutamate + H+  (cytosol)

Genes: 1624__SBML_DOTYSBML_DOT__peg_._1910, 1624__SBML_DOTYSBML_DOT__peg_._722, 1624__SBML_DOTYSBML_DOT__peg_._941, 1624__SBML_DOTYSBML_DOT__peg_._944, 1624__SBML_DOTYSBML_DOT__peg_._1704

Subsystem: Vitamin B6 metabolism